One subsystem of PlantCoreMetabolism v1.3.0 (Toepfer-Lab/Anatomical_Constraints_C4), a genome-scale metabolic model of an organism or community that the file does not name: 4 reactions.

1. PHOSPHOGLUCMUT-RXN:|Phosphoglucomutase|, EC 5.4.2.2
   GLC-1-P <=> GLC-6-P  (plastid)

2. PHOSPHOGLUCMUT-RXN:|Phosphoglucomutase|, EC 5.4.2.2
   GLC-1-P <=> GLC-6-P  (cytoplasm)

3. GLUCOKIN-RXN:Glucokinase, EC 2.7.1.2
   0.65 ATP + 0.35 aATP + beta-D-Glucose => 0.5 aADP + 0.85 H+ + 0.5 ADP + GLC-6-P  (cytoplasm)

4. GLUCOKIN-RXN:Glucokinase, EC 2.7.1.2
   0.9 ATP + beta-D-Glucose + 0.1 aATP => 0.9 H+ + 0.2 aADP + 0.8 ADP + GLC-6-P  (plastid)

Subsystem: glucoseandglucose-1-phosphatedegradation